Mycoplasma pulmonis UAB CTIP SEED model (ModelSEED/ProjectNotebooks): Purine conversions
Organism: Mycoplasmopsis pulmonis UAB CTIP
16 reactions and 5 genes.

- H2O + AMP → Phosphate + H+ + Adenosine in the cytosol. Adenosine 5'-monophosphate phosphohydrolase (EC 3.1.3.5), encoded by peg.55.
- Phosphate + H+ + Adenosine ⇌ Adenine + Ribose 1-phosphate in the cytosol. Adenosine:orthophosphate ribosyltransferase (EC 2.4.2.1), encoded by peg.645.
- PRPP + Adenine → PPi + AMP in the cytosol. AMP:pyrophosphate phosphoribosyltransferase (EC 2.4.2.7), encoded by peg.322.
- Phosphate + H+ + Inosine ⇌ HYXN + Ribose 1-phosphate in the cytosol. inosine:orthophosphate ribosyltransferase (EC 2.4.2.1), encoded by peg.645.
- PRPP + HYXN → PPi + IMP in the cytosol. IMP:pyrophosphate phosphoribosyltransferase (EC 2.4.2.8), encoded by peg.551.
- H2O + IMP → Phosphate + H+ + Inosine in the cytosol. Inosine 5'-monophosphate phosphohydrolase (EC 3.1.3.5), encoded by peg.55.
- Phosphate + H+ + Deoxyinosine ⇌ HYXN + deoxyribose-1-phosphate in the cytosol. Deoxyinosine:orthophosphate ribosyltransferase (EC 2.4.2.1), encoded by peg.645.
- Phosphate + H+ + Guanosine ⇌ Guanine + Ribose 1-phosphate in the cytosol. guanosine:orthophosphate ribosyltransferase (EC 2.4.2.1), encoded by peg.645.
- PRPP + Guanine → PPi + GMP in the cytosol. GMP:pyrophosphate phosphoribosyltransferase (EC 2.4.2.7), encoded by peg.551.
- H2O + GMP → Phosphate + H+ + Guanosine in the cytosol. Guanosine 5'-monophosphate phosphohydrolase (EC 3.1.3.5), encoded by peg.55.
- Phosphate + H+ + Xanthosine ⇌ XAN + Ribose 1-phosphate in the cytosol. Xanthosine:orthophosphate ribosyltransferase (EC 2.4.2.1), encoded by peg.645.
- ATP + AMP ⇌ 2 ADP in the cytosol. ATP:AMP phosphotransferase (EC 2.7.4.3), encoded by peg.567.
- H2O + dAMP → Phosphate + H+ + Deoxyadenosine in the cytosol. 2'-Deoxyadenosine 5'-monophosphate phosphohydrolase (EC 3.1.3.5), encoded by peg.55.
- H2O + dGMP → Phosphate + H+ + Deoxyguanosine in the cytosol. 2'-Deoxyguanosine 5'-monophosphate phosphohydrolase (EC 3.1.3.5), encoded by peg.55.
- H2O + XMP → Phosphate + H+ + Xanthosine in the cytosol. Xanthosine 5'-phosphate phosphohydrolase (EC 3.1.3.5), encoded by peg.55.
- ATP + dAMP ⇌ ADP + dADP in the cytosol. ATP:AMP phosphotransferase (EC 2.7.4.3), encoded by peg.567.